Cardiolipin Biosynthesis CL(a-13:0/14:0/17:0/i-20:0) (SMP0675162)

Organism: Rattus norvegicus
Category: Metabolite Pathway / Metabolic
Propagated by homology from SMP0230600

Summary:
Cardiolipin (CL) is an important component of the inner mitochondrial membrane where it constitutes about 20% of the total lipid composition. It is essential for the optimal function of numerous enzymes that are involved in mitochondrial energy metabolism (Wikipedia). Cardiolipin biosynthesis occurs mainly in the mitochondria, but there also exists an alternative synthesis route for CDP-diacylglycerol that takes place in the endoplasmic reticulum. This second route may supplement this pathway. All membrane-localized enzymes are coloured dark green in the image. First, dihydroxyacetone phosphate (or glycerone phosphate) from glycolysis is used by the cytosolic enzyme glycerol-3-phosphate dehydrogenase [NAD(+)] to synthesize sn-glycerol 3-phosphate. Second, the mitochondrial outer membrane enzyme glycerol-3-phosphate acyltransferase esterifies an acyl-group to the sn-1 position of sn-glycerol 3-phosphate to form 1-acyl-sn-glycerol 3-phosphate (lysophosphatidic acid or LPA). Third, the enzyme 1-acyl-sn-glycerol-3-phosphate acyltransferase converts LPA into phosphatidic acid (PA or 1,2-diacyl-sn-glycerol 3-phosphate) by esterifying an acyl-group to the sn-2 position of the glycerol backbone. PA is then transferred to the inner mitochondrial membrane to continue cardiolipin synthesis. Fourth, magnesium-dependent phosphatidate cytidylyltransferase catalyzes the conversion of PA into CDP-diacylglycerol. Fifth, CDP-diacylglycerol--glycerol-3-phosphate 3-phosphatidyltransferase synthesizes phosphatidylglycerophosphate (PGP). Sixth, phosphatidylglycerophosphatase and protein-tyrosine phosphatase dephosphorylates PGP to form phosphatidylglycerol (PG). Last, cardiolipin synthase catalyzes the synthesis of cardiolipin by transferring a phosphatidyl group from a second CDP-diacylglycerol to PG. It requires a divalent metal cation cofactor.

References:
PMID 15057822, PMID 22673903, PMID 15489334, PMID 15632090